One subsystem of AGORA2 Capnocytophaga sp oral taxon 332 str F0381, a genome-scale metabolic model of Capnocytophaga sp oral taxon 332 str F0381, version 2.01: 18 reactions and 2 genes.

1. Hydrolysis of L-alanyl-L-aspartate, EC 3.4.11.23
   L-alanyl-L-aspartate + H2O ⇌ L-alanine + L-aspartate  (cytosol)
   Genes: HMPREF9075_RS11950 or HMPREF9075_RS05640

2. Hydrolysis of L-alanyl-L-glutamine, EC 3.4.11.23
   L-alanyl-L-glutamine + H2O ⇌ L-alanine + L-glutamine  (cytosol)
   Genes: HMPREF9075_RS11950 or HMPREF9075_RS05640

3. Hydrolysis of L-alanyl-L-glutamate, EC 3.4.11.23
   L-alanyl-L-glutamate + H2O ⇌ L-alanine + L-glutamate  (cytosol)
   Genes: HMPREF9075_RS11950 or HMPREF9075_RS05640

4. Hydrolysis of L-alanylglycine, EC 3.4.11.23
   L-alanylglycine + H2O ⇌ L-alanine + Glycine  (cytosol)
   Genes: HMPREF9075_RS11950 or HMPREF9075_RS05640

5. Hydrolysis of L-alanyl-L-histidine, EC 3.4.11.23
   L-alanyl-L-histidine + H2O ⇌ L-alanine + L-histidine  (cytosol)
   Genes: HMPREF9075_RS11950 or HMPREF9075_RS05640

6. Hydrolysis of L-alanyl-L-leucine, EC 3.4.11.23
   L-alanyl-L-leucine + H2O ⇌ L-alanine + L-leucine  (cytosol)
   Genes: HMPREF9075_RS11950 or HMPREF9075_RS05640

7. Hydrolysis of L-alanyl-L-threonine, EC 3.4.11.23
   L-alanyl-L-threonine + H2O ⇌ L-alanine + L-threonine  (cytosol)
   Genes: HMPREF9075_RS11950 or HMPREF9075_RS05640

8. Hydrolysis of L-methionyl-L-alanine, EC 3.4.11.23
   H2O + L-methionyl-L-alanine ⇌ L-alanine + L-methionine  (cytosol)
   Genes: HMPREF9075_RS11950 or HMPREF9075_RS05640

9. Hydrolysis of Glycyl-L-methionine, EC 3.4.11.23
   Glycyl-L-methionine + H2O ⇌ Glycine + L-methionine  (cytosol)
   Genes: HMPREF9075_RS11950 or HMPREF9075_RS05640

10. Hydrolysis of Glycyl-L-asparagine, EC 3.4.11.23
   Glycyl-L-asparagine + H2O ⇌ L-asparagine + Glycine  (cytosol)
   Genes: HMPREF9075_RS11950 or HMPREF9075_RS05640

11. Hydrolysis of Glycyl-L-aspartate, EC 3.4.11.23
   Glycyl-L-aspartate + H2O ⇌ L-aspartate + Glycine  (cytosol)
   Genes: HMPREF9075_RS11950 or HMPREF9075_RS05640

12. Hydrolysis of Glycyl-L-glutamine, EC 3.4.11.23
   Glycyl-L-glutamine + H2O ⇌ L-glutamine + Glycine  (cytosol)
   Genes: HMPREF9075_RS11950 or HMPREF9075_RS05640

13. Hydrolysis of Glycyl-L-glutamate, EC 3.4.11.23
   Glycyl-L-glutamate + H2O ⇌ L-glutamate + Glycine  (cytosol)
   Genes: HMPREF9075_RS11950 or HMPREF9075_RS05640

14. Hydrolysis of Glycylleucine, EC 3.4.11.2
   Glycylleucine + H2O ⇌ Glycine + L-leucine  (cytosol)
   Genes: HMPREF9075_RS11950 or HMPREF9075_RS05640

15. Hydrolysis of Glycylphenylalanine, EC 3.4.11.2
   Glycylphenylalanine + H2O ⇌ Glycine + L-phenylalanine  (cytosol)
   Genes: HMPREF9075_RS11950 or HMPREF9075_RS05640

16. Hydrolysis of Prolylglycine, EC 3.4.13.18
   Glycylproline + H2O ⇌ Glycine + L-proline  (cytosol)
   Genes: HMPREF9075_RS11950 or HMPREF9075_RS05640

17. Hydrolysis of Glycyl-L-tyrosine, EC 3.4.11.23
   Glycyl-L-tyrosine + H2O ⇌ Glycine + L-tyrosine  (cytosol)
   Genes: HMPREF9075_RS11950 or HMPREF9075_RS05640

18. Gly-Cys aminopeptidase
   Gly-Cys + H2O → L-cysteine + Glycine  (cytosol)
   Genes: HMPREF9075_RS11950 or HMPREF9075_RS05640

Genes: HMPREF9075_RS11950, HMPREF9075_RS05640

Subsystem: Peptide metabolism